Lactobacillus plantarum strain ATCC 8014 (Tjmoutinho/Lactobacillus): Reactions with no subsystem (part 1 of 2)
Organism: Lactiplantibacillus plantarum
284 reactions and 246 genes.

1. N-Acyl-L-aspartate amidohydrolase (rxn00390_c), EC 3.5.1.15
   H2O + N-Acyl-L-aspartate <=> L-Aspartate + Carboxylic acid  (cytosol)
   Genes: 1590_._586_._peg_._964

2. aminopeptidase (rxn12637_c), EC 3.4.13.18
   H2O + gly-asp-L <=> Glycine + L-Aspartate  (cytosol)
   Genes: 1590_._586_._peg_._225 or 1590_._586_._peg_._2891

3. Gly-Phe aminopeptidase (rxn12846_c), EC 3.4.11.2
   H2O + Gly-Phe <=> Glycine + L-Phenylalanine  (cytosol)
   Genes: 1590_._586_._peg_._225 or 1590_._586_._peg_._2891

4. aminopeptidase (rxn12641_c), EC 3.4.13.18
   H2O + L-alanylglycine <=> Glycine + L-Alanine  (cytosol)
   Genes: 1590_._586_._peg_._225 or 1590_._586_._peg_._2891

5. Gly-Try aminopeptidase (rxn12847_c), EC 3.4.11.2
   H2O + Gly-Tyr <=> Glycine + L-Tyrosine  (cytosol)
   Genes: 1590_._586_._peg_._225 or 1590_._586_._peg_._2891

6. aminopeptidase (rxn12646_c), EC 3.4.13.18
   H2O + Gly-Gln <=> Glycine + L-Glutamine  (cytosol)
   Genes: 1590_._586_._peg_._225 or 1590_._586_._peg_._2891

7. Gly-Cys aminopeptidase (rxn12844_c), EC 3.4.11.2
   H2O + Gly-Cys <=> Glycine + L-Cysteine  (cytosol)
   Genes: 1590_._586_._peg_._225 or 1590_._586_._peg_._2891

8. methionyl aminopeptidase (rxn12634_c)
   H2O + gly-glu-L <=> L-Glutamate + Glycine  (cytosol)
   Genes: 1590_._586_._peg_._225 or 1590_._586_._peg_._2891

9. 10-Formyltetrahydrofolate:L-glutamate ligase (ADP-forming) (rxn01210_c), EC 6.3.2.12, 6.3.2.17
   ATP + L-Glutamate + 10-Formyltetrahydrofolate => ADP + Phosphate + H+ + 10-Formyl-THF-L-glutamate  (cytosol)
   Genes: (1590_._586_._peg_._1570 or 1590_._586_._peg_._784) and (1590_._586_._peg_._1570 or 1590_._586_._peg_._784)

10. methionyl aminopeptidase (rxn12640_c)
   H2O + ala-L-glu-L <=> L-Glutamate + L-Alanine  (cytosol)
   Genes: 1590_._586_._peg_._225 or 1590_._586_._peg_._2891

11. 4-Hydroxy-L-glutamate:2-oxoglutarate aminotransferase (rxn02339_c), EC 2.6.1.23
   2-Oxoglutarate + 4-Hydroxy-L-glutamate <=> L-Glutamate + 4-Hydroxy-2-oxoglutarate  (cytosol)
   Genes: 1590_._586_._peg_._1020 or 1590_._586_._peg_._1021 or 1590_._586_._peg_._2273 or 1590_._586_._peg_._2627 or 1590_._586_._peg_._2724 or 1590_._586_._peg_._2726 or 1590_._586_._peg_._3022

12. ATP:L-glutamate 1-phosphotransferase (rxn00181_c), EC 2.7.2.13
   ATP + L-Glutamate + H+ <=> ADP + L-Glutamyl 1-phosphate  (cytosol)
   Genes: 1590_._586_._peg_._2195

13. GramPositiveBiomass auto biomass (bio1)
   41.2914 ATP + 0.00793966 NAD + 0.00793966 NADP + 0.00793966 CoA + 0.00793966 FAD + 0.00793966 Pyridoxal phosphate + 0.00793966 S-Adenosyl-L-methionine + 0.261005 L-Glutamate + 0.00793966 Heme + 0.00793966 Mn2+ + 0.409331 Glycine + 0.00793966 Zn2+ + 0.267561 L-Alanine + 0.0424026 GTP + 0.323695 L-Lysine + 0.148326 L-Aspartate + 0.00793966 GSH + 0.00793966 Sulfate + 0.193398 L-Arginine + 0.0261242 CTP + 0.261005 L-Glutamine + 0.216753 L-Serine + 0.00793966 TPP + 0.00793966 Cu2+ + 0.113498 L-Methionine + 0.0282247 UTP + 0.00793966 Ca2+ + 0.0544956 L-Tryptophan + 0.176189 L-Phenylalanine + 41.257 H+ + 0.11104 L-Tyrosine + 0.056954 L-Cysteine + 0.00793966 Tetrahydrofolate + 0.00793966 Cl- + 0.34746 L-Leucine + 0.014921 dATP + 0.00793966 Putrescine + 0.0819482 L-Histidine + 0.161028 L-Proline + 0.148326 L-Asparagine + 0.00793966 Co2+ + 0.307716 L-Valine + 0.186842 L-Threonine + 0.00793966 Calomide + 0.00793966 10-Formyltetrahydrofolate + 0.00793966 K+ + 0.00793966 Riboflavin + 0.011954 dGTP + 0.00793966 Mg + 0.00793966 Spermidine + 0.270429 L-Isoleucine + 0.00793966 5-Methyltetrahydrofolate + 0.011954 dCTP + 0.014921 TTP + 0.00793966 Siroheme + 0.00180606 Bactoprenyl diphosphate + 0.00793966 Fe2+ + 0.00793966 fe3 + 0.00180606 tcam + 0.00793966 ACP + 0.00793966 2-Demethylmenaquinone 8 + 0.00793966 Menaquinone 8 + 0.00858713 phosphatidylethanolamine dioctadecanoyl + 0.00858713 Phosphatidylglycerol dioctadecanoyl + 0.00793966 Ubiquinone-8 + 0.00180606 Peptidoglycan polymer (n subunits) + 0.00180606 glycerol teichoic acid (n=45), linked, unsubstituted + 0.00180606 glycerol teichoic acid (n=45), linked, D-ala substituted + 0.00180606 glycerol teichoic acid (n=45), linked, glucose substituted + 0.00858713 Diisoheptadecanoylphosphatidylethanolamine + 0.00858713 Dianteisoheptadecanoylphosphatidylethanolamine + 0.00858713 Diisoheptadecanoylphosphatidylglycerol + 0.00858713 Dianteisoheptadecanoylphosphatidylglycerol + 0.00180606 Stearoyllipoteichoic acid (n=24), linked, unsubstituted + 0.00180606 Isoheptadecanoyllipoteichoic acid (n=24), linked, unsubstituted + 0.00180606 Anteisoheptadecanoyllipoteichoic acid (n=24), linked, unsubstituted + 0.00180606 Stearoyllipoteichoic acid (n=24), linked, glucose substituted + 0.00180606 Isoheptadecanoyllipoteichoic acid (n=24), linked, glucose substituted + 0.00180606 Anteisoheptadecanoyllipoteichoic acid (n=24), linked, glucose substituted + 0.00180606 Stearoyllipoteichoic acid (n=24), linked, N-acetyl-D-glucosamine + 0.00180606 Isoheptadecanoyllipoteichoic acid (n=24), linked, N-acetyl-D-glucosamine + 0.00180606 Anteisoheptadecanoyllipoteichoic acid (n=24), linked, N-acetyl-D-glucosamine + 0.00180606 Stearoyllipoteichoic acid (n=24), linked, D-alanine substituted + 0.00180606 Isoheptadecanoyllipoteichoic acid (n=24), linked, D-alanine substituted + 0.00180606 Anteisoheptadecanoyllipoteichoic acid (n=24), linked, D-alanine substituted + 0.00858713 Stearoylcardiolipin (B. subtilis) + 0.00858713 Isoheptadecanoylcardiolipin (B. subtilis) + 0.00858713 Anteisoheptadecanoylcardiolipin (B. subtilis) + Protein biosynthesis + DNA replication + RNA transcription => 45.354 H2O + 41.257 ADP + 41.2491 Phosphate + 0.184896 PPi + 0.00793966 Dimethylbenzimidazole + 0.00793966 Cobinamide + Biomass + 0.00793966 apo-ACP + 0.00722423 Peptidoglycan polymer (n-1 subunits)  (cytosol)

14. Teichoic acid (glucose substituted) export (rxn10195_c), EC 3.6.3.40
   Prenol-45n teichoic acid-glucose substituted + Peptidoglycan polymer (n-1 subunits) <=> H+ + Undecaprenylphosphate + glycerol teichoic acid (n=45), linked, glucose substituted  (cytosol)
   Genes: 1590_._586_._peg_._306 and 1590_._586_._peg_._307

15. Teichoic acid (unsubstituted) export (rxn10194_c), EC 3.6.3.40
   Prenol-45n teichoic acid + Peptidoglycan polymer (n-1 subunits) <=> H+ + Undecaprenylphosphate + glycerol teichoic acid (n=45), linked, unsubstituted  (cytosol)
   Genes: 1590_._586_._peg_._306 and 1590_._586_._peg_._307

16. Teichoic acid (D-alanine substituted) export (rxn10196_c), EC 3.6.3.40
   Prenol-45n teichoic acid-alanine substituted + Peptidoglycan polymer (n-1 subunits) <=> H+ + Undecaprenylphosphate + glycerol teichoic acid (n=45), linked, D-ala substituted  (cytosol)
   Genes: 1590_._586_._peg_._306 and 1590_._586_._peg_._307

17. Peptidoglycan subunit synthesis (rxn10199_c)
   Undecaprenyl-diphospho-N-acetylmuramoyl--N-acetylglucosamine-L-ala-D-glu-meso-2-6-diaminopimeloyl-D-ala-D-ala + Peptidoglycan polymer (n-1 subunits) <=> Bactoprenyl diphosphate + Peptidoglycan polymer (n subunits)  (cytosol)
   Genes: 1590_._586_._peg_._2729 or 1590_._586_._peg_._3034

18. methionyl aminopeptidase (rxn12644_c)
   H2O + ala-L-Thr-L <=> L-Alanine + L-Threonine  (cytosol)
   Genes: 1590_._586_._peg_._225 or 1590_._586_._peg_._2891

19. aminopeptidase (rxn12639_c), EC 3.4.13.18
   H2O + Ala-Gln <=> L-Alanine + L-Glutamine  (cytosol)
   Genes: 1590_._586_._peg_._225 or 1590_._586_._peg_._2891

20. aminopeptidase (rxn12633_c), EC 3.4.13.18
   H2O + ala-L-asp-L <=> L-Alanine + L-Aspartate  (cytosol)
   Genes: 1590_._586_._peg_._225 or 1590_._586_._peg_._2891

21. aminopeptidase (rxn12642_c), EC 3.4.13.18
   H2O + Ala-His <=> L-Alanine + L-Histidine  (cytosol)
   Genes: 1590_._586_._peg_._225 or 1590_._586_._peg_._2891

22. methionyl aminopeptidase (rxn12636_c)
   H2O + H+ + met-L-ala-L <=> L-Alanine + L-Methionine  (cytosol)
   Genes: 1590_._586_._peg_._225 or 1590_._586_._peg_._2891

23. aminopeptidase (rxn12635_c), EC 3.4.13.18
   H2O + Gly-Met <=> Glycine + L-Methionine  (cytosol)
   Genes: 1590_._586_._peg_._225 or 1590_._586_._peg_._2891

24. Gly-Leu aminopeptidase (rxn12845_c), EC 3.4.11.2
   H2O + Gly-Leu <=> Glycine + L-Leucine  (cytosol)
   Genes: 1590_._586_._peg_._225 or 1590_._586_._peg_._2891

25. Glycodeoxycholate amidohydrolase (rxn03094_c), EC 3.5.1.24
   H2O + Glycodeoxycholate <=> Glycine + Deoxycholate  (cytosol)
   Genes: 1590_._586_._peg_._499

26. methionyl aminopeptidase (rxn12645_c)
   H2O + gly-asn-L <=> Glycine + L-Asparagine  (cytosol)
   Genes: 1590_._586_._peg_._225 or 1590_._586_._peg_._2891

27. Taurodeoxycholate amidohydrolase (rxn03095_c), EC 3.5.1.24
   H2O + Taurodeoxycholate <=> Taurine + Deoxycholate  (cytosol)
   Genes: 1590_._586_._peg_._499

28. L-Histidinol:NAD+ oxidoreductase (rxn00859_c), EC 1.1.1.23
   H2O + 2 NAD + L-Histidinol <=> 2 NADH + 3 H+ + L-Histidine  (cytosol)
   Genes: 1590_._586_._peg_._919

29. thiazole phosphate synthesis (rxn09310_c)
   ATP + L-Tyrosine + L-Cysteine + 1-deoxy-D-xylulose5-phosphate => H2O + CO2 + PPi + AMP + L-Alanine + 2 H+ + 4-Methyl-5--2-phosphoethyl-thiazole + 4-Hydroxy-benzylalcohol  (cytosol)
   Genes: 1590_._586_._peg_._661

30. O-Succinyl-L-homoserine succinate-lyase (adding cysteine) (rxn01816_c), EC 2.5.1.48
   Succinate + H+ + Cystathionine <=> L-Cysteine + O-Succinyl-L-homoserine  (cytosol)
   Genes: 1590_._586_._peg_._981

31. O-Acylcarnitine acylhydrolase (rxn06062_c), EC 3.1.1.28
   H2O + O-Acylcarnitine <=> Carboxylic acid + H+ + Carnitine  (cytosol)
   Genes: 1590_._586_._peg_._692

32. rxn07056 (rxn07056_c), EC 3.5.1.1, 3.5.1.12, 3.5.1.19
   H2O + Amide <=> NH3 + Carboxylic acid  (cytosol)
   Genes: 1590_._586_._peg_._1620 or 1590_._586_._peg_._1762 or 1590_._586_._peg_._65 or 1590_._586_._peg_._928

33. palmitoyl-lipoteichoic acid synthesis (n=24), linked, glucose substituted (rxn10298_c), EC 2.4.1.52
   24 UDP-glucose + Palmitoyllipoteichoic acid (n=24), linked, unsubstituted <=> 24 UDP + Palmitoyllipoteichoic acid (n=24), linked, glucose substituted  (cytosol)
   Genes: 1590_._586_._peg_._2644 or 1590_._586_._peg_._2650 or 1590_._586_._peg_._2651 or 1590_._586_._peg_._2652 or 1590_._586_._peg_._2653

34. [Acyl-carrier-protein] acetyltransferase (rxn05457_c)
   CoA + Myristoyl-ACP <=> Myristoyl-CoA + ACP  (cytosol)
   Genes: 1590_._586_._peg_._2960

35. stearyl-ACP:[acyl-carrier-protein] transferase (rxn05459_c), EC 2.3.1.3
   CoA + H+ + Octodecanoyl-ACP <=> strcoa + ACP  (cytosol)
   Genes: 1590_._586_._peg_._2960

36. 13-methyl-tetra-decanoyl-ACP:[acyl-carrier-protein] transferase (rxn05453_c), EC 2.3.1.0
   CoA + 2 H+ + 13-methyl-tetra-decanoyl-ACP <=> fa3coa + ACP  (cytosol)
   Genes: 1590_._586_._peg_._2960

37. 2-methylbutanoyl-CoA:[acyl-carrier-protein] transferase (rxn05358_c), EC 2.3.1.0
   2-Methylbutyryl-CoA + ACP <=> CoA + H+ + 2-methylbutyryl-ACP  (cytosol)
   Genes: 1590_._586_._peg_._2960

38. 4-methyl-3-oxo-hexanoyl-ACP:malonyl-[acyl-carrier-protein] C-acyltransferase (decarboxylating) (rxn05359_c), EC 2.3.1.0
   Malonyl-acyl-carrierprotein- + 2-methylbutyryl-ACP => CO2 + ACP + 4-methyl-3-oxo-hexanoyl-ACP  (cytosol)
   Genes: (1590_._586_._peg_._2059 or 1590_._586_._peg_._2958) and 1590_._586_._peg_._2962

39. 2-methylpropionyl-CoA:[acyl-carrier-protein] transferase (rxn05408_c), EC 2.3.1.0
   Isobutyryl-CoA + ACP <=> CoA + H+ + isobutyryl-ACP  (cytosol)
   Genes: 1590_._586_._peg_._2960

40. 2-methylpropionyl-ACP:malonyl-[acyl-carrier-protein] C-acyltransferase (decarboxylating) (rxn05409_c), EC 2.3.1.0
   Malonyl-acyl-carrierprotein- + isobutyryl-ACP => CO2 + ACP + 4-methyl-3-oxo-pentanoyl-ACP  (cytosol)
   Genes: (1590_._586_._peg_._2059 or 1590_._586_._peg_._2958) and 1590_._586_._peg_._2962

41. 14-methyl-hexa-decanoyl-ACP:[acyl-carrier-protein] transferase (rxn05452_c), EC 2.3.1.0
   CoA + 2 H+ + 14-methyl-hexa-decanoyl-ACP <=> fa12coa + ACP  (cytosol)
   Genes: 1590_._586_._peg_._2960

42. anteisoheptadecanoyl-glycerol-3-phosphate O-acyltransferase (rxn10206_c), EC 2.3.1.15
   Glycerol-3-phosphate + fa12coa => CoA + 1-anteisoheptadecanoyl-sn-glycerol 3-phosphate  (cytosol)

43. anteisoheptadecanoyl-1-acylglycerol-3-phosphate O-acyltransferase (rxn10215_c), EC 2.3.1.51
   fa12coa + 1-anteisoheptadecanoyl-sn-glycerol 3-phosphate => CoA + H+ + 1,2-dianteisoheptadecanoyl-sn-glycerol 3-phosphate  (cytosol)

44. anteisoheptadecanoyl-phosphatidate cytidylyltransferase (rxn10221_c), EC 2.7.7.41
   CTP + 1,2-dianteisoheptadecanoyl-sn-glycerol 3-phosphate <=> PPi + H+ + CDP-1,2-dianteisoheptadecanoylglycerol  (cytosol)
   Genes: 1590_._586_._peg_._541

45. anteisoheptadecanoyl-CDPdiacylglycerol:sn-glycerol-3-phosphate 3-phosphatidyltransferase (rxn10260_c), EC 2.7.8.5
   Glycerol-3-phosphate + CDP-1,2-dianteisoheptadecanoylglycerol <=> CMP + Dianteisoheptadecanoylphosphatidylglycerophosphate  (cytosol)
   Genes: 1590_._586_._peg_._768

46. anteisoheptadecanoyl-Phosphatidylglycerophosphate phosphohydrolase (rxn10266_c), EC 3.1.3.27
   H2O + Dianteisoheptadecanoylphosphatidylglycerophosphate => Phosphate + H+ + Dianteisoheptadecanoylphosphatidylglycerol  (cytosol)

47. anteisoheptadecanoyl-cardiolipin synthase (rxn10338_c)
   2 Dianteisoheptadecanoylphosphatidylglycerol => Glycerol + Anteisoheptadecanoylcardiolipin (B. subtilis)  (cytosol)

48. Glycerophosphodiester phosphodiesterase (Glycerophosphoglycerol) (rxn08669_c), EC 3.1.4.46
   H2O + Glycerophosphoglycerol <=> H+ + Glycerol-3-phosphate + Glycerol  (cytosol)
   Genes: 1590_._586_._peg_._2668 or 1590_._586_._peg_._2876 or 1590_._586_._peg_._937

49. isopentadecanoyl-CDPdiacylglycerol:sn-glycerol-3-phosphate 3-phosphatidyltransferase (rxn10262_c), EC 2.7.8.5
   Glycerol-3-phosphate + CDP-1,2-diisopentadecanoylglycerol <=> CMP + Diisopentadecanoylphosphatidylglycerophosphate  (cytosol)
   Genes: 1590_._586_._peg_._768

50. anteisopentadecanoyl-CDPdiacylglycerol:sn-glycerol-3-phosphate 3-phosphatidyltransferase (rxn10263_c), EC 2.7.8.5
   Glycerol-3-phosphate + CDP-1,2-dianteisopentadecanoylglycerol <=> CMP + Dianteisopentadecanoylphosphatidylglycerophosphate  (cytosol)
   Genes: 1590_._586_._peg_._768

51. Phosphatidylglycerol synthase (n-C16:0) (rxn09111_c), EC 2.7.8.5
   Glycerol-3-phosphate + CDP-1,2-dihexadecanoylglycerol <=> CMP + Phosphatidylglycerophosphate dihexadecanoyl  (cytosol)
   Genes: 1590_._586_._peg_._768

52. Phosphatidylglycerol synthase (n-C18:1) (rxn09114_c), EC 2.7.8.5
   Glycerol-3-phosphate + CDP-1,2-dioctadec-11-enoylglycerol <=> CMP + Phosphatidylglycerophosphate dioctadec-11-enoyl  (cytosol)
   Genes: 1590_._586_._peg_._768

53. isohexadecanoyl-CDPdiacylglycerol:sn-glycerol-3-phosphate 3-phosphatidyltransferase (rxn10264_c), EC 2.7.8.5
   Glycerol-3-phosphate + CDP-1,2-diisohexadecanoylglycerol <=> CMP + Diisohexadecanoylphosphatidylglycerophosphate  (cytosol)
   Genes: 1590_._586_._peg_._768

54. Phosphatidylglycerol synthase (n-C18:0) (rxn09113_c), EC 2.7.8.5
   Glycerol-3-phosphate + CDP-1,2-dioctadecanoylglycerol <=> CMP + Phosphatidylglycerophosphate dioctadecanoyl  (cytosol)
   Genes: 1590_._586_._peg_._768

55. Phosphatidylglycerol synthase (n-C14:1) (rxn09110_c), EC 2.7.8.5
   Glycerol-3-phosphate + CDP-1,2-ditetradec-7-enoylglycerol <=> CMP + Phosphatidylglycerophosphate ditetradec-7-enoyl  (cytosol)
   Genes: 1590_._586_._peg_._768

56. Phosphatidylglycerol synthase (n-C14:0) (rxn09109_c), EC 2.7.8.5
   Glycerol-3-phosphate + CDP-1,2-ditetradecanoylglycerol <=> CMP + Phosphatidylglycerophosphate ditetradecanoyl  (cytosol)
   Genes: 1590_._586_._peg_._768

57. isoheptadecanoyl-CDPdiacylglycerol:sn-glycerol-3-phosphate 3-phosphatidyltransferase (rxn10259_c), EC 2.7.8.5
   Glycerol-3-phosphate + CDP-1,2-diisoheptadecanoylglycerol <=> CMP + Diisoheptadecanoylphosphatidylglycerophosphate  (cytosol)
   Genes: 1590_._586_._peg_._768

58. isoheptadecanoyl-Phosphatidylglycerophosphate phosphohydrolase (rxn10265_c), EC 3.1.3.27
   H2O + Diisoheptadecanoylphosphatidylglycerophosphate => Phosphate + H+ + Diisoheptadecanoylphosphatidylglycerol  (cytosol)

59. isoheptadecanoyl-cardiolipin synthase (rxn10337_c)
   2 Diisoheptadecanoylphosphatidylglycerol => Glycerol + Isoheptadecanoylcardiolipin (B. subtilis)  (cytosol)

60. isotetradecanoyl-CDPdiacylglycerol:sn-glycerol-3-phosphate 3-phosphatidyltransferase (rxn10261_c), EC 2.7.8.5
   Glycerol-3-phosphate + CDP-1,2-diisotetradecanoylglycerol <=> CMP + Diisotetradecanoylphosphatidylglycerophosphate  (cytosol)
   Genes: 1590_._586_._peg_._768

61. Phosphatidylglycerol synthase (n-C12:0) (rxn09108_c), EC 2.7.8.5
   Glycerol-3-phosphate + CDP-1,2-didodecanoylglycerol <=> CMP + Phosphatidylglycerophosphate didodecanoyl  (cytosol)
   Genes: 1590_._586_._peg_._768

62. Phosphatidylglycerol synthase (n-C16:1) (rxn09112_c), EC 2.7.8.5
   Glycerol-3-phosphate + CDP-1,2-dihexadec-9-enoylglycerol <=> CMP + Phosphatidylglycerophosphate dihexadec-9-enoyl  (cytosol)
   Genes: 1590_._586_._peg_._768

63. Lysophospholipase L2 (2-acylglycerophosphotidate, n-C18:0) (rxn08822_c), EC 3.1.1.5
   2 H+ + Glycerol-3-phosphate + ocdca => H2O + 2-octadecanoyl-sn-glycerol 3-phosphate  (cytosol)

64. Phospholipase A1 (phosphatidate, n-C18:0) (periplasm) (rxn09128_c), EC 3.1.1.32
   H+ + ocdca + 2-octadecanoyl-sn-glycerol 3-phosphate => H2O + 1,2-dioctadecanoyl-sn-glycerol 3-phosphate  (cytosol)

65. CDP-diacylglycerol synthetase (n-C18:0) (rxn08311_c), EC 2.7.7.41
   CTP + 1,2-dioctadecanoyl-sn-glycerol 3-phosphate <=> PPi + H+ + CDP-1,2-dioctadecanoylglycerol  (cytosol)
   Genes: 1590_._586_._peg_._541

66. Phosphatidylserine syntase (n-C18:0) (rxn09210_c), EC 2.7.8.8
   L-Serine + CDP-1,2-dioctadecanoylglycerol => CMP + 2 H+ + phosphatidylserine dioctadecanoyl  (cytosol)

67. Phosphatidylserine decarboxylase (n-C18:0) (rxn09202_c), EC 4.1.1.65
   2 H+ + phosphatidylserine dioctadecanoyl => CO2 + phosphatidylethanolamine dioctadecanoyl  (cytosol)

68. diacylglycerol kinase (n-C18:0) (rxn08299_c), EC 2.7.1.107
   ADP + 1,2-dioctadecanoyl-sn-glycerol 3-phosphate => ATP + 1,2-Diacyl-sn-glycerol dioctadecanoyl  (cytosol)

69. stearoyl-UDP-glucosyltransferase (monoglucosyl) (rxn10282_c)
   UDP-glucose + 1,2-Diacyl-sn-glycerol dioctadecanoyl => UDP + Monoglucosyl-1,2 distearoylglycerol  (cytosol)

70. stearoyl-UDP-glucosyltransferase (diglucosyl) (rxn10273_c)
   UDP-glucose + Monoglucosyl-1,2 distearoylglycerol => UDP + Diglucosyl-1,2 distearoylglycerol  (cytosol)

71. stearoyl-lipoteichoic acid synthesis (n=24), linked, unsubstituted (rxn10291_c), EC 2.7.8.12
   24 CDPglycerol + Diglucosyl-1,2 distearoylglycerol => 24 CMP + 24 H+ + Stearoyllipoteichoic acid (n=24), linked, unsubstituted  (cytosol)

72. stearoyl-lipoteichoic acid synthesis (n=24), linked, glucose substituted (rxn10300_c), EC 2.4.1.52
   24 UDP-glucose + Stearoyllipoteichoic acid (n=24), linked, unsubstituted <=> 24 UDP + Stearoyllipoteichoic acid (n=24), linked, glucose substituted  (cytosol)
   Genes: 1590_._586_._peg_._2644 or 1590_._586_._peg_._2650 or 1590_._586_._peg_._2651 or 1590_._586_._peg_._2652 or 1590_._586_._peg_._2653

73. stearoyl-lipoteichoic acid synthesis (n=24), unlinked, D-alanine substituted (rxn10318_c)
   24 ATP + 24 D-Alanine + Stearoyllipoteichoic acid (n=24), linked, unsubstituted => 24 PPi + 24 AMP + 48 H+ + Stearoyllipoteichoic acid (n=24), linked, D-alanine substituted  (cytosol)
   Genes: 1590_._586_._peg_._511

74. stearoyl-lipoteichoic acid synthesis (n=24), linked, N-acetylglucosamine substituted (rxn10309_c), EC 2.7.8.-
   24 UDP-N-acetylglucosamine + Stearoyllipoteichoic acid (n=24), linked, unsubstituted => 24 UDP + Stearoyllipoteichoic acid (n=24), linked, N-acetyl-D-glucosamine  (cytosol)

75. isoheptadecanoyl-glycerol-3-phosphate O-acyltransferase (rxn10205_c), EC 2.3.1.15
   Glycerol-3-phosphate + fa11coa => CoA + 1-isoheptadecanoyl-sn-glycerol 3-phosphate  (cytosol)

76. isoheptadecanoyl-1-acylglycerol-3-phosphate O-acyltransferase (rxn10214_c), EC 2.3.1.51
   fa11coa + 1-isoheptadecanoyl-sn-glycerol 3-phosphate => CoA + H+ + 1,2-diisoheptadecanoyl-sn-glycerol 3-phosphate  (cytosol)

77. isoheptadecanoyl-phosphatidate cytidylyltransferase (rxn10220_c), EC 2.7.7.41
   CTP + 1,2-diisoheptadecanoyl-sn-glycerol 3-phosphate <=> PPi + H+ + CDP-1,2-diisoheptadecanoylglycerol  (cytosol)
   Genes: 1590_._586_._peg_._541

78. isoheptadecanoyl-CDPdiacylglycerol-serine O-phosphatidyltransferase (rxn10226_c), EC 2.7.8.8
   L-Serine + CDP-1,2-diisoheptadecanoylglycerol => CMP + 2 H+ + Diisoheptadecanoylphosphatidylserine  (cytosol)

79. isoheptadecanoyl-phosphatidylserine decarboxylase (rxn10232_c), EC 4.1.1.65
   2 H+ + Diisoheptadecanoylphosphatidylserine => CO2 + Diisoheptadecanoylphosphatidylethanolamine  (cytosol)

80. isoheptadecanoyl-Diacylglycerol kinase (rxn10253_c), EC 2.7.1.107
   ADP + 1,2-diisoheptadecanoyl-sn-glycerol 3-phosphate => ATP + 1,2-Diisoheptadecanoyl-sn-glycerol  (cytosol)

81. isoheptadecanoyl-UDP-glucosyltransferase (monoglucosyl) (rxn10283_c)
   UDP-glucose + 1,2-Diisoheptadecanoyl-sn-glycerol => UDP + Monoglucosyl-1,2 diisoheptadecanoylglycerol  (cytosol)

82. isoheptadecanoyl-UDP-glucosyltransferase (diglucosyl) (rxn10274_c)
   UDP-glucose + Monoglucosyl-1,2 diisoheptadecanoylglycerol => UDP + Diglucosyl-1,2 diisoheptadecanoylglycerol  (cytosol)

83. isoheptadecanoyl-lipoteichoic acid synthesis (n=24), linked, unsubstituted (rxn10292_c), EC 2.7.8.12
   24 CDPglycerol + Diglucosyl-1,2 diisoheptadecanoylglycerol => 24 CMP + 24 H+ + Isoheptadecanoyllipoteichoic acid (n=24), linked, unsubstituted  (cytosol)

84. isoheptadecanoyl-lipoteichoic acid synthesis (n=24), linked, glucose substituted (rxn10301_c), EC 2.4.1.52
   24 UDP-glucose + Isoheptadecanoyllipoteichoic acid (n=24), linked, unsubstituted <=> 24 UDP + Isoheptadecanoyllipoteichoic acid (n=24), linked, glucose substituted  (cytosol)
   Genes: 1590_._586_._peg_._2644 or 1590_._586_._peg_._2650 or 1590_._586_._peg_._2651 or 1590_._586_._peg_._2652 or 1590_._586_._peg_._2653

85. isoheptadecanoyl-lipoteichoic acid synthesis (n=24), unlinked, D-alanine substituted (rxn10319_c)
   24 ATP + 24 D-Alanine + Isoheptadecanoyllipoteichoic acid (n=24), linked, unsubstituted => 24 PPi + 24 AMP + 48 H+ + Isoheptadecanoyllipoteichoic acid (n=24), linked, D-alanine substituted  (cytosol)
   Genes: 1590_._586_._peg_._511

86. isoheptadecanoyl-lipoteichoic acid synthesis (n=24), linked, N-acetylglucosamine substituted (rxn10310_c), EC 2.7.8.-
   24 UDP-N-acetylglucosamine + Isoheptadecanoyllipoteichoic acid (n=24), linked, unsubstituted => 24 UDP + Isoheptadecanoyllipoteichoic acid (n=24), linked, N-acetyl-D-glucosamine  (cytosol)

87. anteisoheptadecanoyl-CDPdiacylglycerol-serine O-phosphatidyltransferase (rxn10227_c), EC 2.7.8.8
   L-Serine + CDP-1,2-dianteisoheptadecanoylglycerol => CMP + 2 H+ + Dianteisoheptadecanoylphosphatidylserine  (cytosol)

88. anteisoheptadecanoyl-phosphatidylserine decarboxylase (rxn10233_c), EC 4.1.1.65
   2 H+ + Dianteisoheptadecanoylphosphatidylserine => CO2 + Dianteisoheptadecanoylphosphatidylethanolamine  (cytosol)

89. anteisoheptadecanoyl-Diacylglycerol kinase (rxn10254_c), EC 2.7.1.107
   ADP + 1,2-dianteisoheptadecanoyl-sn-glycerol 3-phosphate => ATP + 1,2-Dianteisoheptadecanoyl-sn-glycerol  (cytosol)

90. anteisoheptadecanoyl-UDP-glucosyltransferase (monoglucosyl) (rxn10284_c)
   UDP-glucose + 1,2-Dianteisoheptadecanoyl-sn-glycerol => UDP + Monoglucosyl-1,2 dianteisoheptadecanoylglycerol  (cytosol)

91. anteisoheptadecanoyl-UDP-glucosyltransferase (diglucosyl) (rxn10275_c)
   UDP-glucose + Monoglucosyl-1,2 dianteisoheptadecanoylglycerol => UDP + Diglucosyl-1,2 dianteisoheptadecanoylglycerol  (cytosol)

92. anteisoheptadecanoyl-lipoteichoic acid synthesis (n=24), linked, unsubstituted (rxn10293_c), EC 2.7.8.12
   24 CDPglycerol + Diglucosyl-1,2 dianteisoheptadecanoylglycerol => 24 CMP + 24 H+ + Anteisoheptadecanoyllipoteichoic acid (n=24), linked, unsubstituted  (cytosol)

93. anteisoheptadecanoyl-lipoteichoic acid synthesis (n=24), linked, glucose substituted (rxn10302_c), EC 2.4.1.52
   24 UDP-glucose + Anteisoheptadecanoyllipoteichoic acid (n=24), linked, unsubstituted <=> 24 UDP + Anteisoheptadecanoyllipoteichoic acid (n=24), linked, glucose substituted  (cytosol)
   Genes: 1590_._586_._peg_._2644 or 1590_._586_._peg_._2650 or 1590_._586_._peg_._2651 or 1590_._586_._peg_._2652 or 1590_._586_._peg_._2653

94. anteisoheptadecanoyl-lipoteichoic acid synthesis (n=24), unlinked, D-alanine substituted (rxn10320_c)
   24 ATP + 24 D-Alanine + Anteisoheptadecanoyllipoteichoic acid (n=24), linked, unsubstituted => 24 PPi + 24 AMP + 48 H+ + Anteisoheptadecanoyllipoteichoic acid (n=24), linked, D-alanine substituted  (cytosol)
   Genes: 1590_._586_._peg_._511

95. anteisoheptadecanoyl-lipoteichoic acid synthesis (n=24), linked, N-acetylglucosamine substituted (rxn10311_c), EC 2.7.8.-
   24 UDP-N-acetylglucosamine + Anteisoheptadecanoyllipoteichoic acid (n=24), linked, unsubstituted => 24 UDP + Anteisoheptadecanoyllipoteichoic acid (n=24), linked, N-acetyl-D-glucosamine  (cytosol)

96. 12-methyl-tetra-decanoyl-ACP:[acyl-carrier-protein] transferase (rxn05451_c), EC 2.3.1.0
   CoA + 2 H+ + 12-methyl-tetra-decanoyl-ACP <=> fa4coa + ACP  (cytosol)
   Genes: 1590_._586_._peg_._2960

97. 12-methyl-tridecanoyl-ACP:[acyl-carrier-protein] transferase (rxn05455_c), EC 2.3.1.0
   CoA + 2 H+ + 12-methyl-tridecanoyl-ACP <=> fa1coa + ACP  (cytosol)
   Genes: 1590_._586_._peg_._2960

98. 15-methyl-hexa-decanoyl-ACP:[acyl-carrier-protein] transferase (rxn05454_c), EC 2.3.1.0
   CoA + 2 H+ + 15-methyl-hexa-decanoyl-ACP <=> fa11coa + ACP  (cytosol)
   Genes: 1590_._586_._peg_._2960

99. 14-methyl-pentadecanoyl-ACP:[acyl-carrier-protein] transferase (rxn05456_c), EC 2.3.1.0
   CoA + 2 H+ + 14-methyl-pentadecanoyl-ACP <=> fa6coa + ACP  (cytosol)
   Genes: 1590_._586_._peg_._2960

100. 3-methylbutanoyl-CoA:[acyl-carrier-protein] transferase (rxn05383_c), EC 2.3.1.0
   Isovaleryl-CoA + ACP <=> CoA + H+ + isovaleryl-ACP  (cytosol)
   Genes: 1590_._586_._peg_._2960

101. 3-methylbutanoyl-ACP:malonyl-[acyl-carrier-protein] C-acyltransferase (decarboxylating) (rxn05384_c), EC 2.3.1.0
   Malonyl-acyl-carrierprotein- + isovaleryl-ACP => CO2 + ACP + 5-methyl-3-oxo-hexanoyl-ACP  (cytosol)
   Genes: (1590_._586_._peg_._2059 or 1590_._586_._peg_._2958) and 1590_._586_._peg_._2962

102. 5-methyl-3-oxo-hexanoyl-ACP:NADP+ oxidoreductase (rxn05385_c), EC 1.1.1.0
   NADPH + H+ + 5-methyl-3-oxo-hexanoyl-ACP => NADP + 5-methyl-3-hydroxy-hexanoyl-ACP  (cytosol)

103. 5-methyl-3-hydroxy-hexanoyl-ACP hydro-lyase (rxn05386_c), EC 4.2.1.0
   5-methyl-3-hydroxy-hexanoyl-ACP => H2O + 5-methyl-trans-hex-2-enoyl-ACP  (cytosol)

104. 5-methyl-trans-hex-2-enoyl-ACP:NAD+ oxidoreductase (A-specific) (rxn05439_c), EC 1.3.1.0
   NADH + H+ + 5-methyl-trans-hex-2-enoyl-ACP => NAD + 5-methyl-hexanoyl-ACP  (cytosol)
   Genes: 1590_._586_._peg_._2968

105. 5-methyl-hexanoyl-ACP:malonyl-[acyl-carrier-protein] C-acyltransferase (decarboxylating) (rxn05388_c), EC 2.3.1.0
   Malonyl-acyl-carrierprotein- + 5-methyl-hexanoyl-ACP => CO2 + ACP + 7-methyl-3-oxo-octanoyl-ACP  (cytosol)
   Genes: (1590_._586_._peg_._2059 or 1590_._586_._peg_._2958) and 1590_._586_._peg_._2962

106. 7-methyl-3-oxo-octanoyl-ACP:NADP+ oxidoreductase (rxn05389_c), EC 1.1.1.0
   NADPH + H+ + 7-methyl-3-oxo-octanoyl-ACP => NADP + 7-methyl-3-hydroxy-octanoyl-ACP  (cytosol)

107. 7-methyl-3-hydroxy-octanoyl-ACP hydro-lyase (rxn05390_c), EC 4.2.1.0
   7-methyl-3-hydroxy-octanoyl-ACP => H2O + 7-methyl-trans-oct-2-enoyl-ACP  (cytosol)

108. 7-methyl-trans-oct-2-enoyl-ACP:NAD+ oxidoreductase (A-specific) (rxn05440_c), EC 1.3.1.0
   NADH + H+ + 7-methyl-trans-oct-2-enoyl-ACP => NAD + 7-methyl-octanoyl-ACP  (cytosol)
   Genes: 1590_._586_._peg_._2968

109. 7-methyl-octanoyl-ACP:malonyl-[acyl-carrier-protein] C-acyltransferase (decarboxylating) (rxn05392_c), EC 2.3.1.0
   Malonyl-acyl-carrierprotein- + 7-methyl-octanoyl-ACP => CO2 + ACP + 9-methyl-3-oxo-decanoyl-ACP  (cytosol)
   Genes: (1590_._586_._peg_._2059 or 1590_._586_._peg_._2958) and 1590_._586_._peg_._2962

110. 9-methyl-3-oxo-decanoyl-ACP:NADP+ oxidoreductase (rxn05393_c), EC 1.1.1.0
   NADPH + H+ + 9-methyl-3-oxo-decanoyl-ACP => NADP + 9-methyl-3-hydroxy-decanoyl-ACP  (cytosol)

111. 9-methyl-3-hydroxy-decanoyl-ACP hydro-lyase (rxn05394_c), EC 4.2.1.0
   9-methyl-3-hydroxy-decanoyl-ACP => H2O + 9-methyl-trans-dec-2-enoyl-ACP  (cytosol)

112. 9-methyl-trans-dec-2-enoyl-ACP:NAD+ oxidoreductase (A-specific) (rxn05441_c), EC 1.3.1.0
   NADH + H+ + 9-methyl-trans-dec-2-enoyl-ACP => NAD + 9-methyl-decanoyl-ACP  (cytosol)
   Genes: 1590_._586_._peg_._2968

113. 9-methyl-decanoyl-ACP:malonyl-[acyl-carrier-protein] C-acyltransferase (decarboxylating) (rxn05396_c), EC 2.3.1.0
   Malonyl-acyl-carrierprotein- + 9-methyl-decanoyl-ACP => CO2 + ACP + 11-methyl-3-oxo-dodecanoyl-ACP  (cytosol)
   Genes: (1590_._586_._peg_._2059 or 1590_._586_._peg_._2958) and 1590_._586_._peg_._2962

114. 11-methyl-3-oxo-dodecanoyl-ACP:NADP+ oxidoreductase (rxn05397_c), EC 1.1.1.0
   NADPH + H+ + 11-methyl-3-oxo-dodecanoyl-ACP => NADP + 11-methyl-3-hydroxy-dodecanoyl-ACP  (cytosol)

115. 11-methyl-3-hydroxy-dodecanoyl-ACP hydro-lyase (rxn05398_c), EC 4.2.1.0
   11-methyl-3-hydroxy-dodecanoyl-ACP => H2O + 11-methyl-trans-dodec-2-enoyl-ACP  (cytosol)

116. 11-methyl-trans-dodec-2-enoyl-ACP:NAD+ oxidoreductase (A-specific) (rxn05442_c), EC 1.3.1.0
   NADH + H+ + 11-methyl-trans-dodec-2-enoyl-ACP => NAD + 11-methyl-dodecanoyl-ACP  (cytosol)
   Genes: 1590_._586_._peg_._2968

117. 11-methyl-dodecanoyl-ACP:malonyl-[acyl-carrier-protein] C-acyltransferase (decarboxylating) (rxn05400_c), EC 2.3.1.0
   Malonyl-acyl-carrierprotein- + 11-methyl-dodecanoyl-ACP => CO2 + ACP + 13-methyl-3-oxo-tetra-decanoyl-ACP  (cytosol)
   Genes: (1590_._586_._peg_._2059 or 1590_._586_._peg_._2958) and 1590_._586_._peg_._2962

118. 13-methyl-3-oxo-tetra-decanoyl-ACP:NADP+ oxidoreductase (rxn05401_c), EC 1.1.1.0
   NADPH + H+ + 13-methyl-3-oxo-tetra-decanoyl-ACP => NADP + 13-methyl-3-hydroxy-tetra-decanoyl-ACP  (cytosol)

119. 13-methyl-3-hydroxy-tetra-decanoyl-ACP hydro-lyase (rxn05402_c), EC 4.2.1.0
   13-methyl-3-hydroxy-tetra-decanoyl-ACP => H2O + 13-methyl-trans-tetra-dec-2-enoyl-ACP  (cytosol)

120. 13-methyl-trans-tetra-dec-2-enoyl-ACP:NAD+ oxidoreductase (A-specific) (rxn05443_c), EC 1.3.1.0
   NADH + H+ + 13-methyl-trans-tetra-dec-2-enoyl-ACP => NAD + 13-methyl-tetra-decanoyl-ACP  (cytosol)
   Genes: 1590_._586_._peg_._2968

121. 13-methyl-tetra-decanoyl-ACP:malonyl-[acyl-carrier-protein] C-acyltransferase (decarboxylating) (rxn05404_c), EC 2.3.1.0
   Malonyl-acyl-carrierprotein- + 13-methyl-tetra-decanoyl-ACP => CO2 + ACP + 15-methyl-3-oxo-hexa-decanoyl-ACP  (cytosol)
   Genes: (1590_._586_._peg_._2059 or 1590_._586_._peg_._2958) and 1590_._586_._peg_._2962

122. 15-methyl-3-oxo-hexa-decanoyl-ACP:NADP+ oxidoreductase (rxn05405_c), EC 1.1.1.0
   NADPH + H+ + 15-methyl-3-oxo-hexa-decanoyl-ACP => NADP + 15-methyl-3-hydroxy-hexa-decanoyl-ACP  (cytosol)

123. 15-methyl-3-hydroxy-hexa-decanoyl-ACP hydro-lyase (rxn05406_c), EC 4.2.1.0
   15-methyl-3-hydroxy-hexa-decanoyl-ACP => H2O + 15-methyl-trans-hexa-dec-2-enoyl-ACP  (cytosol)

124. 15-methyl-trans-hexa-dec-2-enoyl-ACP:NAD+ oxidoreductase (A-specific) (rxn05444_c), EC 1.3.1.0
   NADH + H+ + 15-methyl-trans-hexa-dec-2-enoyl-ACP => NAD + 15-methyl-hexa-decanoyl-ACP  (cytosol)
   Genes: 1590_._586_._peg_._2968

125. 4-methyl-3-oxo-hexanoyl-ACP:NADP+ oxidoreductase (rxn05360_c), EC 1.1.1.0
   NADPH + H+ + 4-methyl-3-oxo-hexanoyl-ACP => NADP + 4-methyl-3-hydroxy-hexanoyl-ACP  (cytosol)

126. 4-methyl-3-hydroxy-hexanoyl-ACP hydro-lyase (rxn05361_c), EC 4.2.1.0
   4-methyl-3-hydroxy-hexanoyl-ACP => H2O + 4-methyl-trans-hex-2-enoyl-ACP  (cytosol)

127. 4-methyl-trans-hex-2-enoyl-ACP:NAD+ oxidoreductase (A-specific) (rxn05433_c), EC 1.3.1.0
   NADH + H+ + 4-methyl-trans-hex-2-enoyl-ACP => NAD + 4-methyl-hexanoyl-ACP  (cytosol)
   Genes: 1590_._586_._peg_._2968

128. 4-methyl-hexanoyl-ACP:malonyl-[acyl-carrier-protein] C-acyltransferase (decarboxylating) (rxn05363_c), EC 2.3.1.0
   Malonyl-acyl-carrierprotein- + 4-methyl-hexanoyl-ACP => CO2 + ACP + 6-methyl-3-oxo-octanoyl-ACP  (cytosol)
   Genes: (1590_._586_._peg_._2059 or 1590_._586_._peg_._2958) and 1590_._586_._peg_._2962

129. 6-methyl-3-oxo-octanoyl-ACP:NADP+ oxidoreductase (rxn05364_c), EC 1.1.1.0
   NADPH + H+ + 6-methyl-3-oxo-octanoyl-ACP => NADP + 6-methyl-3-hydroxy-octanoyl-ACP  (cytosol)

130. 6-methyl-3-hydroxy-octanoyl-ACP hydro-lyase (rxn05365_c), EC 4.2.1.0
   6-methyl-3-hydroxy-octanoyl-ACP => H2O + 6-methyl-trans-oct-2-enoyl-ACP  (cytosol)

131. 6-methyl-trans-oct-2-enoyl-ACP:NAD+ oxidoreductase (A-specific) (rxn05434_c), EC 1.3.1.0
   NADH + H+ + 6-methyl-trans-oct-2-enoyl-ACP => NAD + 6-methyl-octanoyl-ACP  (cytosol)
   Genes: 1590_._586_._peg_._2968

132. 6-methyl-octanoyl-ACP:malonyl-[acyl-carrier-protein] C-acyltransferase (decarboxylating) (rxn05367_c), EC 2.3.1.0
   Malonyl-acyl-carrierprotein- + 6-methyl-octanoyl-ACP => CO2 + ACP + 8-methyl-3-oxo-decanoyl-ACP  (cytosol)
   Genes: (1590_._586_._peg_._2059 or 1590_._586_._peg_._2958) and 1590_._586_._peg_._2962

133. 8-methyl-3-oxo-decanoyl-ACP:NADP+ oxidoreductase (rxn05368_c), EC 1.1.1.0
   NADPH + H+ + 8-methyl-3-oxo-decanoyl-ACP => NADP + 8-methyl-3-hydroxy-decanoyl-ACP  (cytosol)

134. 8-methyl-3-hydroxy-decanoyl-ACP hydro-lyase (rxn05369_c), EC 4.2.1.0
   8-methyl-3-hydroxy-decanoyl-ACP => H2O + 8-methyl-trans-dec-2-enoyl-ACP  (cytosol)

135. 8-methyl-trans-dec-2-enoyl-ACP:NAD+ oxidoreductase (A-specific) (rxn05435_c), EC 1.3.1.0
   NADH + H+ + 8-methyl-trans-dec-2-enoyl-ACP => NAD + 8-methyl-decanoyl-ACP  (cytosol)
   Genes: 1590_._586_._peg_._2968

136. 8-methyl-decanoyl-ACP:malonyl-[acyl-carrier-protein] C-acyltransferase (decarboxylating) (rxn05371_c), EC 2.3.1.0
   Malonyl-acyl-carrierprotein- + 8-methyl-decanoyl-ACP => CO2 + ACP + 10-methyl-3-oxo-dodecanoyl-ACP  (cytosol)
   Genes: (1590_._586_._peg_._2059 or 1590_._586_._peg_._2958) and 1590_._586_._peg_._2962

137. 10-methyl-3-oxo-dodecanoyl-ACP:NADP+ oxidoreductase (rxn05372_c), EC 1.1.1.0
   NADPH + H+ + 10-methyl-3-oxo-dodecanoyl-ACP => NADP + 10-methyl-3-hydroxy-dodecanoyl-ACP  (cytosol)

138. 10-methyl-3-hydroxy-dodecanoyl-ACP hydro-lyase (rxn05373_c), EC 4.2.1.0
   10-methyl-3-hydroxy-dodecanoyl-ACP => H2O + 10-methyl-trans-dodec-2-enoyl-ACP  (cytosol)

139. 10-methyl-trans-dodec-2-enoyl-ACP:NAD+ oxidoreductase (A-specific) (rxn05436_c), EC 1.3.1.0
   NADH + H+ + 10-methyl-trans-dodec-2-enoyl-ACP => NAD + 10-methyl-dodecanoyl-ACP  (cytosol)
   Genes: 1590_._586_._peg_._2968

140. 10-methyl-dodecanoyl-ACP:malonyl-[acyl-carrier-protein] C-acyltransferase (decarboxylating) (rxn05375_c), EC 2.3.1.0
   Malonyl-acyl-carrierprotein- + 10-methyl-dodecanoyl-ACP => CO2 + ACP + 12-methyl-3-oxo-tetra-decanoyl-ACP  (cytosol)
   Genes: (1590_._586_._peg_._2059 or 1590_._586_._peg_._2958) and 1590_._586_._peg_._2962

141. 12-methyl-3-oxo-tetra-decanoyl-ACP:NADP+ oxidoreductase (rxn05376_c), EC 1.1.1.0
   NADPH + H+ + 12-methyl-3-oxo-tetra-decanoyl-ACP => NADP + 12-methyl-3-hydroxy-tetra-decanoyl-ACP  (cytosol)